GCF_964250005.1 (pascalaldo/bigg_models_data): Amino acids and related molecules
Organism: an organism or community that the file does not name
7 reactions and 7 genes.
The model file names no subsystems; reactions are grouped by the subsystem or pathway that their identifiers have in BiGG, VMH, KEGG or MetaCyc, so a group may be only a fragment of its pathway.

1. D alanyl aminopeptidase (DAAOP), EC 3.4.13.22
   D-Alanyl-D-alanine + H2O → 2 D-Alanine  (extracellular space)
   Genes: CLOINNGCF_964250005_02645

2. Imidazole glycerol 3 phosphate synthase (IG3PS_1), EC 2.4.2.-, 4.1.3.-
   L-Glutamine + 5-[(5-phospho-1-deoxyribulos-1-ylamino)methylideneamino]-1-(5-phosphoribosyl)imidazole-4-carboxamide → 5-Amino-1-(5-Phospho-D-ribosyl)imidazole-4-carboxamide + D-erythro-1-(Imidazol-4-yl)glycerol 3-phosphate + L-Glutamate + H+  (cytosol)
   Genes: CLOINNGCF_964250005_17275

3. Imidazoleglycerol phosphate dehydratase (IGPDH_1), EC 4.2.1.19
   D-erythro-1-(Imidazol-4-yl)glycerol 3-phosphate → H2O + 3-(Imidazol-4-yl)-2-oxopropyl phosphate  (cytosol)
   Genes: CLOINNGCF_964250005_17260

4. Histidinol phosphate transaminase (HSTPTr), EC 2.6.1.9
   L-Glutamate + 3-(Imidazol-4-yl)-2-oxopropyl phosphate ⇌ 2-Oxoglutarate + L-Histidinol phosphate  (cytosol)
   Genes: CLOINNGCF_964250005_17265

5. Ornithine carbamoyltransferase (OCBT_1), EC 2.1.3.3
   Carbamoyl phosphate + L Ornithine ⇌ L-Citrulline + H+ + Phosphate  (cytosol)
   Genes: CLOINNGCF_964250005_20245

6. L methionine S oxide reductase  trdrd (METSR_S1), EC 1.8.4.13, 1.8.4.14
   L Methionine S oxide + Reduced thioredoxin → H2O + L-Methionine + Oxidized thioredoxin  (cytosol)
   Genes: CLOINNGCF_964250005_01940 or CLOINNGCF_964250005_09050

7. L methionine S oxide reductase  H2O2 (METSR_S2)
   Hydrogen peroxide + L-Methionine → H2O + L Methionine S oxide  (cytosol)
   Genes: CLOINNGCF_964250005_01940

Genes: CLOINNGCF_964250005_02645, CLOINNGCF_964250005_17265, CLOINNGCF_964250005_17275, CLOINNGCF_964250005_17260, CLOINNGCF_964250005_01940, CLOINNGCF_964250005_09050, CLOINNGCF_964250005_20245